Cardiolipin Biosynthesis CL(14:1(9Z)/16:1(9Z)/18:0/24:1(9Z)) (SMP0010370, PW011228)

Organism: Saccharomyces cerevisiae
Category: Metabolic

Reactions and transport:
1. Hydrogen Ion + Glycerone phosphate + NADPH => NADP + Glycerol 3-phosphate
2. (2E)-Hexadecenoyl-CoA + Glycerol 3-phosphate => Coenzyme A + 1-palmitoylglycerol 3-phosphate; catalysed by Glycerol-3-phosphate O-acyltransferase (GPT2, SCT1)
3. Palmityl-CoA + 1-palmitoylglycerol 3-phosphate => Coenzyme A + PA(14:1(9Z)/16:1(9Z)); catalysed by oleoyl-CoA: lysophosphatidate acyltransferase (LOA1, ALE1, TGL4, SLC1, TGL5)
4. Transport: PA(14:1(9Z)/16:1(9Z)) [Mitochondrial Outer Membrane] => PA(14:1(9Z)/16:1(9Z)) [Inner Membrane]; transporter: Ups1/Mdm35p heterodimer (UPS1, MDM35)
5. Transport: PA(14:1(9Z)/16:1(9Z)) [Endoplasmic Reticulum] => PA(14:1(9Z)/16:1(9Z)) [Mitochondrial Outer Membrane]; transporter: ERMES COMPLEX (MMM1, MDM12, MDM10, MDM34)
6. PA(14:1(9Z)/16:1(9Z)) + Cytidine triphosphate + Hydrogen Ion => CDP-DG(14:1(9Z)/16:1(9Z)) + Pyrophosphate; catalysed by Phosphatidate cytidylyltransferase (CDS1, TAM41); EC 2.7.7.41
7. CDP-DG(14:1(9Z)/16:1(9Z)) + Glycerol 3-phosphate => PGP(14:1(9Z)/16:1(9Z)) + Cytidine monophosphate + Hydrogen Ion; catalysed by CDP-diacylglycerol--glycerol-3-phosphate 3-phosphatidyltransferase (PGS1); EC 2.7.8.5
8. PGP(14:1(9Z)/16:1(9Z)) + Water => PG(14:1(9Z)/16:1(9Z)) + Phosphate; catalysed by Phosphatidylglycerophosphatase GEP4, mitochondrial (GEP4); EC 3.1.3.27
9. PG(14:1(9Z)/16:1(9Z)) + CDP-DG(18:0/24:1(9Z)) => Cytidine monophosphate + Hydrogen Ion + CL(14:1(9Z)/16:1(9Z)/18:0/24:1(9Z)); catalysed by Cardiolipin synthase (CMP-forming) (CRD1); EC 2.7.8.41
10. CL(14:1(9Z)/16:1(9Z)/18:0/24:1(9Z)) => CL(14:1(9Z)/16:1(9Z)/18:0/24:1(9Z)) (the change is not specified)
11. CL(14:1(9Z)/16:1(9Z)/18:0/24:1(9Z)) => 1-MLCL(0:0/16:0/16:0/16:0); catalysed by lipase Cldp1 (CENPK1137D_3078)
12. 1-MLCL(0:0/16:0/16:0/16:0) => 2-MLCL(16:0/16:0/16:0/0:0)
13. 2-MLCL(16:0/16:0/16:0/0:0) => 2-MLCL(16:0/16:0/16:0/0:0) (the change is not specified)
14. 2-MLCL(16:0/16:0/16:0/0:0) => CL(14:1(9Z)/16:1(9Z)/18:0/24:1(9Z)); catalysed by transacylase Taz1p (CENPK1137D_1833)

Proteins:
Glycerol-3-phosphate O-acyltransferase 2 (GPT2, P36148); Glycerol-3-phosphate O-acyltransferase 1 (SCT1, P32784); acyl-CoA:lyso-phospholipid acyltransferase (ALE1, Q08548); Probable 1-acyl-sn-glycerol-3-phosphate acyltransferase (SLC1, P33333); Lipase 4 (TGL4, P36165); Lysophosphatidic acid:oleoyl-CoA acyltransferase 1 (LOA1, Q06508); Lipase 5 (TGL5, Q12043); CDP-diacylglycerol--glycerol-3-phosphate 3-phosphatidyltransferase (PGS1, P25578); Phosphatidate cytidylyltransferase, mitochondrial (TAM41, P53230); Phosphatidylglycerophosphatase GEP4, mitochondrial (GEP4, P38812); Protein UPS1, mitochondrial (UPS1, Q05776); Mitochondrial distribution and morphology protein 34 (MDM34, P53083); Phosphatidate cytidylyltransferase (CDS1, P38221); Mitochondrial distribution and morphology protein 35 (MDM35, O60200); Maintenance of mitochondrial morphology protein 1 (MMM1, P41800); Mitochondrial distribution and morphology protein 10 (MDM10, P18409); Mitochondrial distribution and morphology protein 12 (MDM12, Q92328); Cardiolipin synthase (CMP-forming) (CRD1, Q07560); lipase Cldp1 (CENPK1137D_3078, N1P9W4); transacylase Taz1p (CENPK1137D_1833, N1NWI7)

Metabolites:
(2E)-Hexadecenoyl-CoA; 1-MLCL(0:0/16:0/16:0/16:0); 1-palmitoylglycerol 3-phosphate; 2-MLCL(16:0/16:0/16:0/0:0); CDP-DG(14:1(9Z)/16:1(9Z)); CDP-DG(18:0/24:1(9Z)); CL(14:1(9Z)/16:1(9Z)/18:0/24:1(9Z)); Coenzyme A; Cytidine monophosphate; Cytidine triphosphate; Glycerol 3-phosphate; Glycerone phosphate; Hydrogen Ion; NADP; NADPH; PA(14:1(9Z)/16:1(9Z)); PG(14:1(9Z)/16:1(9Z)); PGP(14:1(9Z)/16:1(9Z)); Palmityl-CoA; Phosphate; Pyrophosphate; Water

Description:
The biosynthesis of cardiolipin (CL) begins in the endoplasmic reticulum. Glycerone phosphate interacts with an NADPH resulting in the release of NADP and glycerol 3-phosphate. Glycerol 3-phosphate reacts with glycerol-3-phosphate O-acyltransferase resulting in the release of 1-acyl-sn-glycerol 3-phosphate (lysophosphatidic acid or LysoPA). The resulting compound reacts with an acyl-CoA via lysophosphatidate acyltransferase, resulting in the release of a phosphatidic acid (PA or 1,2-diacyl-sn-glycerol 3-phosphate). Phosphatidic acid is transported to the mitochondrial outer membrane. Once in, it gets transported into the mitochondrial inner membrane. The phosphatidic acid reacts with cytidine triphosphate through a phosphatidate cytidyltransferase resulting in the release of a CDP-diacylglycerol (CDP-DG). The resulting compound reacts with a glycerol 3-phosphate through a CDP-diacylglycerol-glycerol-3-phosphate 3-phosphatidyltransferase resulting in the release of cytidine monophosphate and phosphatidylglycerophosphate (PGP). PGP reacts with phosphatidylglycerophosphatase GEP4 resulting in the release of phosphatidylglycerol (PG). PG reacts with a CDP-DG through a cardiolipin synthase resulting in the release of CL and cytidine monophosphate. Cardiolipin remodelling begins with the removal of an acyl chain to form 1-monolysocardiolipin (1-MLCL) via the lipase Cld1p. This is followed by the enzyme Taz1p transferring an acyl chain from a phospholipid (e.g. phosphatidylcholine) to reform cardiolipin.